NAD and NADP cofactor biosynthesis global|NAD regulation in an organism or community that the file does not name
Subsystem of AAA028N15Balanced (celawson87/reverseEcology), a genome-scale metabolic model of an organism or community that the file does not name. It holds 3 reactions and 4 genes.

reaction | equation | compartment | EC | gene rule | PMID
ATP:nicotinamide-nucleotide adenylyltransferase | ATP + Nicotinate ribonucleotide ⇌ PPi + Deamido-NAD | cytoplasm | 2.7.7.1, 2.7.7.18 | kb|g.236167.CDS.920 | -
Deamino-NAD+:ammonia ligase (AMP-forming) | ATP + NH3 + Deamido-NAD → PPi + NAD + AMP | cytoplasm | 6.3.1.5 | kb|g.236167.CDS.732 or kb|g.236167.CDS.734 | -
Nicotinate-nucleotide:pyrophosphate phosphoribosyltransferase | PPi + CO2 + Nicotinate ribonucleotide → 2 H+ + PRPP + Quinolinate | cytoplasm | 2.4.2.19 | kb|g.236167.CDS.73 | -